A KEGG organism pathway
Organism: Clostridium carboxidivorans (Prokaryotes > Bacteria > Clostridia > Clostridium)
Genes are placed on KEGG's reference pathway by orthology. The organism may not use every step.

## Reaction sequence 1
1. Acetyl-[acyl-carrier protein] + Malonyl-[acyl-carrier protein] => Acetoacetyl-[acp]. Acetyl-[acyl-carrier protein] + Malonyl-[acyl-carrier protein] <=> Acetoacetyl-[acp] + CO2 + Acyl-carrier protein (R04355, EC 2.3.1.179). Catalysed by 3-oxoacyl-[acyl-carrier-protein] synthase II: Ccar_20435.
2. Acetoacetyl-[acp] => (3R)-3-Hydroxybutanoyl-[acyl-carrier protein]. (3R)-3-Hydroxybutanoyl-[acyl-carrier protein] + NADP+ <=> Acetoacetyl-[acp] + NADPH + H+ (R04533, EC 1.1.1.100). Catalysed by 3-oxoacyl-[acyl-carrier protein] reductase: Ccar_11090, Ccar_15215, Ccar_17355, Ccar_20440.
3. (3R)-3-Hydroxybutanoyl-[acyl-carrier protein] => But-2-enoyl-[acyl-carrier protein]. (3R)-3-Hydroxybutanoyl-[acyl-carrier protein] <=> But-2-enoyl-[acyl-carrier protein] + H2O (R04428, EC 4.2.1.59). Catalysed by 3-hydroxyacyl-[acyl-carrier-protein] dehydratase: Ccar_20425.
4. But-2-enoyl-[acyl-carrier protein] => Butyryl-[acp]. Butyryl-[acp] + NAD+ <=> But-2-enoyl-[acyl-carrier protein] + NADH + H+ (R04429, EC 1.3.1.9). Catalysed by enoyl-[acyl-carrier protein] reductase II: Ccar_20450.
5. Butyryl-[acp] + Malonyl-[acyl-carrier protein] => 3-Oxohexanoyl-[acp]. Butyryl-[acp] + Malonyl-[acyl-carrier protein] <=> 3-Oxohexanoyl-[acp] + CO2 + Acyl-carrier protein (R04952, EC 2.3.1.179). Catalysed by 3-oxoacyl-[acyl-carrier-protein] synthase II: Ccar_20435.
6. 3-Oxohexanoyl-[acp] => (3R)-3-Hydroxyhexanoyl-[acyl-carrier protein]. (3R)-3-Hydroxyhexanoyl-[acyl-carrier protein] + NADP+ <=> 3-Oxohexanoyl-[acp] + NADPH + H+ (R04953, EC 1.1.1.100). Catalysed by 3-oxoacyl-[acyl-carrier protein] reductase: Ccar_11090, Ccar_15215, Ccar_17355, Ccar_20440.
7. (3R)-3-Hydroxyhexanoyl-[acyl-carrier protein] => trans-Hex-2-enoyl-[acp]. (3R)-3-Hydroxyhexanoyl-[acyl-carrier protein] <=> trans-Hex-2-enoyl-[acp] + H2O (R04954, EC 4.2.1.59). Catalysed by 3-hydroxyacyl-[acyl-carrier-protein] dehydratase: Ccar_20425.
8. trans-Hex-2-enoyl-[acp] => Hexanoyl-[acp]. Hexanoyl-[acp] + NAD+ <=> trans-Hex-2-enoyl-[acp] + NADH + H+ (R04955, EC 1.3.1.9). Catalysed by enoyl-[acyl-carrier protein] reductase II: Ccar_20450.
9. Hexanoyl-[acp] + Malonyl-[acyl-carrier protein] => 3-Oxooctanoyl-[acp]. Hexanoyl-[acp] + Malonyl-[acyl-carrier protein] <=> 3-Oxooctanoyl-[acp] + CO2 + Acyl-carrier protein (R04957, EC 2.3.1.179). Catalysed by 3-oxoacyl-[acyl-carrier-protein] synthase II: Ccar_20435.
10. 3-Oxooctanoyl-[acp] => (3R)-3-Hydroxyoctanoyl-[acyl-carrier protein]. (3R)-3-Hydroxyoctanoyl-[acyl-carrier protein] + NADP+ <=> 3-Oxooctanoyl-[acp] + NADPH + H+ (R04536, EC 1.1.1.100). Catalysed by 3-oxoacyl-[acyl-carrier protein] reductase: Ccar_11090, Ccar_15215, Ccar_17355, Ccar_20440.
11. (3R)-3-Hydroxyoctanoyl-[acyl-carrier protein] => trans-Oct-2-enoyl-[acp]. (3R)-3-Hydroxyoctanoyl-[acyl-carrier protein] <=> trans-Oct-2-enoyl-[acp] + H2O (R04537, EC 4.2.1.59). Catalysed by 3-hydroxyacyl-[acyl-carrier-protein] dehydratase: Ccar_20425.
12. trans-Oct-2-enoyl-[acp] => Octanoyl-[acp]. Octanoyl-[acp] + NAD+ <=> trans-Oct-2-enoyl-[acp] + NADH + H+ (R04958, EC 1.3.1.9). Catalysed by enoyl-[acyl-carrier protein] reductase II: Ccar_20450.
13. Octanoyl-[acp] + Malonyl-[acyl-carrier protein] => 3-Oxodecanoyl-[acp]. Octanoyl-[acp] + Malonyl-[acyl-carrier protein] <=> 3-Oxodecanoyl-[acp] + CO2 + Acyl-carrier protein (R04960, EC 2.3.1.179). Catalysed by 3-oxoacyl-[acyl-carrier-protein] synthase II: Ccar_20435.
14. 3-Oxodecanoyl-[acp] => (3R)-3-Hydroxydecanoyl-[acyl-carrier protein]. (3R)-3-Hydroxydecanoyl-[acyl-carrier protein] + NADP+ <=> 3-Oxodecanoyl-[acp] + NADPH (R04534, EC 1.1.1.100). Catalysed by 3-oxoacyl-[acyl-carrier protein] reductase: Ccar_11090, Ccar_15215, Ccar_17355, Ccar_20440.
15. (3R)-3-Hydroxydecanoyl-[acyl-carrier protein] => trans-Dec-2-enoyl-[acp]. (3R)-3-Hydroxydecanoyl-[acyl-carrier protein] <=> trans-Dec-2-enoyl-[acp] + H2O (R04535, EC 4.2.1.59). Catalysed by 3-hydroxyacyl-[acyl-carrier-protein] dehydratase: Ccar_20425.
16. trans-Dec-2-enoyl-[acp] => Decanoyl-[acp]. Decanoyl-[acp] + NAD+ <=> trans-Dec-2-enoyl-[acp] + NADH + H+ (R04961, EC 1.3.1.9). Catalysed by enoyl-[acyl-carrier protein] reductase II: Ccar_20450.
17. Decanoyl-[acp] + Malonyl-[acyl-carrier protein] => 3-Oxododecanoyl-[acp]. Decanoyl-[acp] + Malonyl-[acyl-carrier protein] <=> 3-Oxododecanoyl-[acp] + CO2 + Acyl-carrier protein (R04963, EC 2.3.1.179). Catalysed by 3-oxoacyl-[acyl-carrier-protein] synthase II: Ccar_20435.
18. 3-Oxododecanoyl-[acp] => (3R)-3-Hydroxydodecanoyl-[acyl-carrier protein]. (3R)-3-Hydroxydodecanoyl-[acyl-carrier protein] + NADP+ <=> 3-Oxododecanoyl-[acp] + NADPH + H+ (R04964, EC 1.1.1.100). Catalysed by 3-oxoacyl-[acyl-carrier protein] reductase: Ccar_11090, Ccar_15215, Ccar_17355, Ccar_20440.
19. (3R)-3-Hydroxydodecanoyl-[acyl-carrier protein] => trans-Dodec-2-enoyl-[acp]. (3R)-3-Hydroxydodecanoyl-[acyl-carrier protein] <=> trans-Dodec-2-enoyl-[acp] + H2O (R04965, EC 4.2.1.59). Catalysed by 3-hydroxyacyl-[acyl-carrier-protein] dehydratase: Ccar_20425.
20. trans-Dodec-2-enoyl-[acp] => Dodecanoyl-[acyl-carrier protein]. Dodecanoyl-[acyl-carrier protein] + NAD+ <=> trans-Dodec-2-enoyl-[acp] + NADH + H+ (R04724, EC 1.3.1.9). Catalysed by enoyl-[acyl-carrier protein] reductase II: Ccar_20450.
21. Dodecanoyl-[acyl-carrier protein] + Malonyl-[acyl-carrier protein] => 3-Oxotetradecanoyl-[acp]. Dodecanoyl-[acyl-carrier protein] + Malonyl-[acyl-carrier protein] <=> 3-Oxotetradecanoyl-[acp] + CO2 + Acyl-carrier protein (R04726, EC 2.3.1.179). Catalysed by 3-oxoacyl-[acyl-carrier-protein] synthase II: Ccar_20435.
22. 3-Oxotetradecanoyl-[acp] => (3R)-3-Hydroxytetradecanoyl-[acyl-carrier protein]. (3R)-3-Hydroxytetradecanoyl-[acyl-carrier protein] + NADP+ <=> 3-Oxotetradecanoyl-[acp] + NADPH + H+ (R04566, EC 1.1.1.100). Catalysed by 3-oxoacyl-[acyl-carrier protein] reductase: Ccar_11090, Ccar_15215, Ccar_17355, Ccar_20440.
23. (3R)-3-Hydroxytetradecanoyl-[acyl-carrier protein] => trans-Tetradec-2-enoyl-[acp]. (3R)-3-Hydroxytetradecanoyl-[acyl-carrier protein] <=> trans-Tetradec-2-enoyl-[acp] + H2O (R04568, EC 4.2.1.59). Catalysed by 3-hydroxyacyl-[acyl-carrier-protein] dehydratase: Ccar_20425.
24. trans-Tetradec-2-enoyl-[acp] => Tetradecanoyl-[acp]. Tetradecanoyl-[acp] + NAD+ <=> trans-Tetradec-2-enoyl-[acp] + NADH + H+ (R04966, EC 1.3.1.9). Catalysed by enoyl-[acyl-carrier protein] reductase II: Ccar_20450.
25. Tetradecanoyl-[acp] + Malonyl-[acyl-carrier protein] => 3-Oxohexadecanoyl-[acp]. Tetradecanoyl-[acp] + Malonyl-[acyl-carrier protein] <=> 3-Oxohexadecanoyl-[acp] + CO2 + Acyl-carrier protein (R04968, EC 2.3.1.179). Catalysed by 3-oxoacyl-[acyl-carrier-protein] synthase II: Ccar_20435.
26. 3-Oxohexadecanoyl-[acp] => (3R)-3-Hydroxypalmitoyl-[acyl-carrier protein]. (3R)-3-Hydroxypalmitoyl-[acyl-carrier protein] + NADP+ <=> 3-Oxohexadecanoyl-[acp] + NADPH + H+ (R04543, EC 1.1.1.100). Catalysed by 3-oxoacyl-[acyl-carrier protein] reductase: Ccar_11090, Ccar_15215, Ccar_17355, Ccar_20440.
27. (3R)-3-Hydroxypalmitoyl-[acyl-carrier protein] => trans-Hexadec-2-enoyl-[acp]. (3R)-3-Hydroxypalmitoyl-[acyl-carrier protein] <=> trans-Hexadec-2-enoyl-[acp] + H2O (R04544, EC 4.2.1.59). Catalysed by 3-hydroxyacyl-[acyl-carrier-protein] dehydratase: Ccar_20425.
28. trans-Hexadec-2-enoyl-[acp] => Hexadecanoyl-[acp]. Hexadecanoyl-[acp] + NAD+ <=> trans-Hexadec-2-enoyl-[acp] + NADH + H+ (R04969, EC 1.3.1.9). Catalysed by enoyl-[acyl-carrier protein] reductase II: Ccar_20450.

## Reaction sequence 2 (genes listed for only part of it)
1. Acetyl-CoA => Malonyl-CoA. ATP + Acetyl-CoA + HCO3- <=> ADP + Orthophosphate + Malonyl-CoA (R00742, EC 6.4.1.2). Catalysed by acetyl-CoA carboxylase, biotin carboxylase subunit: Ccar_20420; acetyl-CoA carboxylase carboxyl transferase subunit alpha: Ccar_20410; acetyl-CoA carboxylase carboxyl transferase subunit beta: Ccar_20415; acetyl-CoA carboxylase biotin carboxyl carrier protein: Ccar_20430.
2. Malonyl-CoA => Malonyl-[acyl-carrier protein]. Malonyl-CoA + Acyl-carrier protein <=> CoA + Malonyl-[acyl-carrier protein] (R01626, EC 2.3.1.39). Catalysed by [acyl-carrier-protein] S-malonyltransferase: Ccar_20445.
3. From the substrate of step 1: Acetyl-CoA => Acetyl-[acyl-carrier protein]. Reaction R01624. No gene is listed for this step.
4. Acetyl-[acyl-carrier protein] + Malonyl-[acyl-carrier protein] => Acetoacetyl-[acp]. Reaction R04355 (Ccar_20435), as in step 1 of reaction sequence 1.
Alternative to steps 3-4: Acetyl-CoA + Malonyl-[acyl-carrier protein] => Acetoacetyl-[acp]. Acetyl-CoA + Malonyl-[acyl-carrier protein] <=> Acetoacetyl-[acp] + CoA + CO2 (R10707, EC 2.3.1.180). Catalysed by 3-oxoacyl-[acyl-carrier-protein] synthase III: Ccar_20460.

## Further reactions
Hexanoyl-CoA => trans-Hex-2-enoyl-CoA. Hexanoyl-CoA + FAD <=> trans-Hex-2-enoyl-CoA + FADH2 (R04751, EC 1.3.8.1). Catalysed by butyryl-CoA dehydrogenase: Ccar_01420, Ccar_06935, Ccar_22795.
3-Oxohexanoyl-CoA <=> Butanoyl-CoA + Acetyl-CoA. Acetyl-CoA + Butanoyl-CoA <=> CoA + 3-Oxohexanoyl-CoA (R01177, EC 2.3.1.9). Catalysed by acetyl-CoA C-acetyltransferase: Ccar_01410, Ccar_04220, Ccar_22790.
Butanoyl-CoA <=> Crotonoyl-CoA. Butanoyl-CoA + FAD <=> FADH2 + Crotonoyl-CoA (R01175, EC 1.3.8.1). Catalysed by butyryl-CoA dehydrogenase: Ccar_01420, Ccar_06935, Ccar_22795.
Acetoacetyl-CoA <=> Acetyl-CoA. 2 Acetyl-CoA <=> CoA + Acetoacetyl-CoA (R00238, EC 2.3.1.9). Catalysed by acetyl-CoA C-acetyltransferase: Ccar_01410, Ccar_04220, Ccar_22790.
Hexadecanoic acid => Palmitoyl-CoA. ATP + Hexadecanoic acid + CoA <=> AMP + Palmitoyl-CoA + Diphosphate (R01280, EC 6.2.1.3). Catalysed by long-chain-fatty-acid---CoA ligase: Ccar_01595, Ccar_04215.
Hexadecanoyl-[acp] => 3-Oxostearoyl-[acp]. Hexadecanoyl-[acp] + Malonyl-[acyl-carrier protein] <=> 3-Oxostearoyl-[acp] + Acyl-carrier protein + CO2 (R07762, EC 2.3.1.179). Catalysed by 3-oxoacyl-[acyl-carrier-protein] synthase II: Ccar_20435.
3-Oxostearoyl-[acp] => (3R)-3-Hydroxyoctadecanoyl-[acyl-carrier protein]. 3-Oxostearoyl-[acp] + NADPH + H+ <=> (3R)-3-Hydroxyoctadecanoyl-[acyl-carrier protein] + NADP+ (R07763, EC 1.1.1.100). Catalysed by 3-oxoacyl-[acyl-carrier protein] reductase: Ccar_11090, Ccar_15215, Ccar_17355, Ccar_20440.
(3R)-3-Hydroxyoctadecanoyl-[acyl-carrier protein] => (2E)-Octadecenoyl-[acp]. (3R)-3-Hydroxyoctadecanoyl-[acyl-carrier protein] <=> (2E)-Octadecenoyl-[acp] + H2O (R07764, EC 2.3.1.-, 4.2.1.-). Catalysed by 3-hydroxyacyl-[acyl-carrier-protein] dehydratase: Ccar_20425.
(2E)-Octadecenoyl-[acp] => Octadecanoyl-[acyl-carrier protein]. (2E)-Octadecenoyl-[acp] + NADH + H+ <=> Octadecanoyl-[acyl-carrier protein] + NAD+ (R07765, EC 1.3.1.9). Catalysed by enoyl-[acyl-carrier protein] reductase II: Ccar_20450.

Name of this pathway: Fatty acid metabolism - Clostridium carboxidivorans
KEGG pathway cck01212
Class: Pathway map

## Modules complete in this genome
beta-Oxidation, acyl-CoA synthesis (M00086)
Fatty acid biosynthesis, initiation (M00082)
Fatty acid biosynthesis, elongation (M00083)
